Purine catabolism in Bradyrhizobium yuanmingense CCBAU 05623
Subsystem of AGORA2 Bradyrhizobium yuanmingense CCBAU 05623, a genome-scale metabolic model of Bradyrhizobium yuanmingense CCBAU 05623, version 2.01. It holds 6 reactions and 13 genes.

1. 5aizc decarboxylase (5AIZCDC), EC 4.1.1.21
   5-amino-1-(5-phospho-D-ribosyl)imidazole-4-carboxylate + H+ → 5-amino-1-(5-phospho-D-ribosyl)imidazole + CO2  (cytosol)
   Genes: (IC58_RS20685 and IC58_RS20690) or IC58_RS20690 or IC58_RS20685

2. (S)(+)-Allantoin racemase (ALLTNR)
   Allantoin ⇌ (R)-Allantoin  (cytosol)
   Genes: IC58_RS30890

3. Guanine Deaminase (GUAD), EC 3.5.4.3
   Guanine + H2O + H+ → Ammonium + Xanthine  (cytosol)
   Genes: IC58_RS35115 or IC58_RS02315

4. Xanthine phosphoribosyltransferase, reversible (XPPTr), EC 2.4.2.22, 2.4.2.8
   Diphosphate + Xanthosine 5-phosphate ⇌ 5-Phospho-alpha-D-ribose 1-diphosphate + Xanthine  (cytosol)
   Genes: IC58_RS37640

5. Xanthine:NAD+ Oxidoreductase (r0502), EC 1.17.1.4
   H2O + NAD+ + Xanthine → H+ + NADH + Urate  (cytosol)
   Genes: (IC58_RS20135 or IC58_RS04365 or IC58_RS06460 or IC58_RS04955) or (IC58_RS35105 and IC58_RS35105 and IC58_RS35110)

6. 5-Nucleotidase (IMP) (NTD11), EC 3.1.3.5, 3.1.3.99
   H2O + IMP → Inosine + phosphate  (cytosol)
   Genes: IC58_RS11670

Genes: IC58_RS20685, IC58_RS20690, IC58_RS30890, IC58_RS35115, IC58_RS02315, IC58_RS11670, IC58_RS37640, IC58_RS20135, IC58_RS04365, IC58_RS06460, IC58_RS04955, IC58_RS35105, IC58_RS35110